Nitrotoluene degradation in Shigella flexneri serotype X (strain 2002017)
Subsystem of Path2Models BMID000000142334, a genome-scale metabolic model of Shigella flexneri serotype X (strain 2002017). It holds 4 reactions and 7 genes.
The model assigns no subsystems; reactions are grouped by the KEGG pathway of their KEGG reaction, so a group may be only a fragment of its pathway. Arrows are two-way because the pipeline did not curate directions.

1. R08034, EC 1.12.7.2, 1.12.99.6, 1.2.7.1, 1.2.7.4, 1.2.99.2, 2.1.1.245
   2,4-Diamino-6-nitrotoluene ⇌ 2,4-Diamino-6-hydroxylaminotoluene  (intracellular)
   Genes: SFxv_1056 or SFxv_1057 or SFxv_3337 or SFxv_3340

2. R08042, EC 1.-.-.-
   H2O + 2-hydroxylamino-4,6-dinitrotoluene + 2 NAD(+) ⇌ 2 H(+) + 2 NADH(2-) + 2,4,6-trinitrotoluene  (intracellular)
   Genes: SFxv_0537 or SFxv_0873 or SFxv_1882

3. R08017, EC 1.-.-.-
   2 H(+) + 2 NADH(2-) + 2,4,6-trinitrotoluene ⇌ 4-hydroxylamino-2,6-dinitrotoluene + H2O + 2 NAD(+)  (intracellular)
   Genes: SFxv_0537 or SFxv_0873 or SFxv_1882

4. R08014, EC 1.-.-.-, 1.7.1.-
   2 H(+) + 2,4,6-trinitrotoluene + 2 NADPH ⇌ 4-hydroxylamino-2,6-dinitrotoluene + H2O + 2 NADP(+)  (intracellular)
   Genes: SFxv_0537 or SFxv_0873 or SFxv_1882

Genes: SFxv_1056, SFxv_1057, SFxv_3337, SFxv_3340, SFxv_0537, SFxv_0873, SFxv_1882